Exchange/demand reaction in Staphylococcus epidermidis 41tr
Subsystem of AGORA2 Staphylococcus epidermidis 41tr, a genome-scale metabolic model of Staphylococcus epidermidis 41tr, version 2.01. It holds 177 reactions and 107 genes.

1. Demand for ATP, Cytosolic (DM_atp_c_)
   ATP + Water => ADP + proton + hydrogenphosphate  (cytosol)

2. DNA replication (dreplication)
   => DNA replication  (cytosol)
   Genes: H700_RS05660 and H700_RS05665 and H700_RS03810 and H700_RS01435 and H700_RS00510 and H700_RS00585 and (H700_RS03525 or H700_RS03120 or H700_RS02040) and unknown gene and H700_RS08975 and H700_RS06540 and unknown gene and H700_RS00770 and (H700_RS08385 or H700_RS01350 or H700_RS08390) and H700_RS01100 and H700_RS06555 and H700_RS10730 and H700_RS06560 and H700_RS10735 and H700_RS01180 and H700_RS00405 and H700_RS01105 and unknown gene and H700_RS00650

3. Protein biosynthesis (pbiosynthesis)
   => Protein biosynthesis  (cytosol)
   Genes: H700_RS01660 and H700_RS00120 and H700_RS05470 and H700_RS04620 and H700_RS00530 and H700_RS03520 and H700_RS05445 and H700_RS00420 and H700_RS05685 and H700_RS05680 and H700_RS04645 and H700_RS05440 and H700_RS04695 and H700_RS04580 and H700_RS04570 and H700_RS04605 and H700_RS04690 and H700_RS05480 and unknown gene and H700_RS01265 and H700_RS04635 and H700_RS05525 and H700_RS01460 and unknown gene and (H700_RS09455 or H700_RS05500 or H700_RS00825) and H700_RS00705 and H700_RS04060 and H700_RS01455 and H700_RS08810 and H700_RS05535 and H700_RS00615 and H700_RS04670 and H700_RS00115 and unknown gene and H700_RS04105 and H700_RS01710 and unknown gene and H700_RS08945 and H700_RS00655 and H700_RS04660 and H700_RS12465 and H700_RS03235 and H700_RS04595 and H700_RS00545 and H700_RS04590 and H700_RS04740 and H700_RS00100 and H700_RS00305 and H700_RS01810 and H700_RS04650 and H700_RS06525 and H700_RS01585 and H700_RS04610 and H700_RS04655 and unknown gene and (H700_RS04640 or H700_RS09460) and H700_RS08850 and H700_RS04625 and H700_RS04585 and H700_RS03530 and H700_RS06565 and H700_RS05690 and H700_RS04735 and H700_RS04700 and H700_RS05475 and H700_RS00460 and H700_RS04630 and H700_RS01655 and H700_RS06490 and H700_RS04615 and H700_RS01575 and unknown genes and H700_RS04665 and H700_RS04600 and H700_RS04710 and H700_RS04575

4. RNA transcription (rtranscription)
   => RNA transcription  (cytosol)
   Genes: H700_RS05455 and H700_RS06460 and unknown gene and H700_RS06570 and H700_RS00775 and H700_RS04705 and unknown gene and H700_RS01775 and H700_RS06465 and H700_RS01250 and H700_RS00540 and unknown gene and H700_RS00505

Boundary reactions, cytosol, leaves the system: 4-Hydroxy-benzyl alcohol; 5-deoxyribose; 5-Methylthio-D-ribose; S-Adenosyl-4-methylthio-2-oxobutanoate; Sodium; Biotin; 5-Deoxyadenosine; [ThiS protein].

Boundary reactions, cytosol, both ways: 4,5-dihydroxy-2,3-pentanedione; Produced biomass; Peptidoglycan polymer (n-1 subunits); Sulfur; Thiocarboxy-[ThiS protein].

Boundary reactions, extracellular space, both ways: 2-Oxobutanoate; 4-Amino-5-hydroxymethyl-2-methylpyrimidine; 5-Aminosalicylic Acid (Mesalamine); 7-Aminoclonazepam; Acetate; N-Acetyl-5-Aminosalicylic Acid; Acetaldehyde; N-acetyl-D-glucosamine; N-Acetylisoniazid; (R)-Acetoin; Adenine; Adenosine; Adenosylcobalamin; D-alanine; L-alanine; L-alanyl-L-aspartate; L-alanyl-L-glutamine; L-alanyl-L-glutamate; L-alanylglycine; L-alanyl-L-histidine; L-alanyl-L-leucine; L-alanyl-L-threonine; 7-Amino Nitrozepam; L-arabinose; Arbutin; L-arginine; Arsenobetaine; arsenite; arsenate; L-aspartate; Biotin; benzoate; Benzamide; calcium(2+); Cadmium; L-cysteinylglycine; Chloramphenicol; Choline; Choline sulfate; Citrate; Chloride; Carbon dioxide; Co2+; L-Carnitine; crotonobetaine; Cu2+; L-cysteine; Cytidine; Clonazepam; 2-deoxyadenosine; Deoxycytidine; Gemcitabine; 2,2-Difluorodeoxyuridine; Deoxyguanosine; Diacetyl; Deoxyinosine; 2-deoxy-D-ribose; Deoxyuridine; Ethanol; Fe2+; Fe3+; Ferrichrome; Formate; D-Fructose; L-Fucose 1-phosphate; D-Glucose 6-phosphate; galactitol; D-Glucosamine; gamma-butyrobetaine; glycolaldehyde; D-glucose; D-gluconate; L-glutamine; L-glutamate; Glycine; Glycyl-L-asparagine; Glycyl-L-aspartate; glycine betaine; Glycerol; Glycerol 3-phosphate; Gly-Cys; Glycyl-L-glutamine; Glycyl-L-glutamate; Glycylleucine; Glycyl-L-methionine; Glycylphenylalanine; Glycylproline; Glycyl-L-tyrosine; proton; Water; Hg2+; L-histidine; L-isoleucine; Inosine; Isoniazid; potassium; D-lactate; L-lactate; Lactose; L-leucine; L-lysine; Maltose; D-Mannose; D-Mannose 6-phosphate; methanol; D-Methionine; L-methionine; L-methionyl-L-alanine; L-methionine-R-sulfoxide; L-Methionine Sulfoxide; magnesium; Mn2+; D-Mannitol; Menaquinone 7; Menaquinone 8; Sodium; Nicotinate; Nicotinamide; Nitrosochloramphenicol; Ammonium; Nitrite; Nitrate; Nitrazepam, Benzalin, Neozepam; O2; Ornithine; oxalate(2-); Lead; L-phenylalanine; Protoheme; hydrogenphosphate; Pimelate; (R)-Pantothenate; Diphosphate; L-proline; Putrescine; Pyridoxal; R406; R788 (Fostamatinib); D-ribose; Riboflavin; Salicin; D-glucitol; D-serine; L-serine; sulfate; Spermidine; Succinate; Sucrose; Thiamin; L-threonine.

Boundary reactions, extracellular space, both ways: Thymidine; Trehalose; L-tryptophan; L-tyrosine; uracil; Urea; Uridine; L-valine; Xanthine; Zinc.